Phenylalanine metabolism in Bifidobacterium animalis subsp. animalis (strain ATCC 25527 / DSM 20104 / JCM 1190 / R101-8)
Subsystem of Path2Models BMID000000142217, a genome-scale metabolic model of Bifidobacterium animalis subsp. animalis (strain ATCC 25527 / DSM 20104 / JCM 1190 / R101-8). It holds 5 reactions and 3 genes.
The model assigns no subsystems; reactions are grouped by the KEGG pathway of their KEGG reaction, so a group may be only a fragment of its pathway. Arrows are two-way because the pipeline did not curate directions.

reaction | equation | compartment | EC | gene rule | PMID
MNXR32168_i: L-Phenylalanine:2-oxoglutarate aminotransferase | 2-oxoglutarate + L-phenylalanine ⇌ keto-phenylpyruvate + L-glutamate | intracellular | 2.6.1.1, 2.6.1.24, 2.6.1.42, 2.6.1.5, 2.6.1.57, 2.6.1.58, 2.6.1.60, 2.6.1.7, 2.6.1.9 | BANAN_05980 or BANAN_01325 | -
MNXR7121_i: L-phenylalanine:NAD+ oxidoreductase (deaminating) | H2O + NAD(+) + L-phenylalanine ⇌ H(+) + NADH(2-) + NH4(+) + keto-phenylpyruvate | intracellular | 1.4.1.20, 1.4.1.9 | BANAN_01325 or BANAN_05980 | -
MNXR353_i: acetaldehyde:NAD+ oxidoreductase (CoA-acetylating) | H(+) + NADH(2-) + acetyl-CoA(4-) ⇌ CoA + acetaldehyde + NAD(+) | intracellular | 1.2.1.10 | BANAN_01985 | -
MNXR10200_i: L-Phenylalanine:oxygen oxidoreductase (deaminating) | H2O + dioxygen + L-phenylalanine ⇌ NH4(+) + keto-phenylpyruvate + hydrogen peroxide | intracellular | 1.4.3.2 | BANAN_01325 or BANAN_05980 | -
MNXR8072_i: L-phenylalanine:pyruvate aminotransferase | pyruvate + L-phenylalanine ⇌ keto-phenylpyruvate + L-alanine zwitterion | intracellular | 2.6.1.58 | BANAN_01325 or BANAN_05980 | -

Genes: BANAN_05980, BANAN_01325, BANAN_01985